One subsystem of Lactobacillus rhamnosus strain 979_LRHA (Tjmoutinho/Lactobacillus), a genome-scale metabolic model of Lacticaseibacillus rhamnosus: 10 reactions and 14 genes.
The model file names no subsystems; reactions are grouped by the subsystem or pathway that their identifiers have in BiGG, VMH, KEGG or MetaCyc, so a group may be only a fragment of its pathway.

1. acetyl-CoA:L-serine O-acetyltransferase, EC 2.3.1.30
   Acetyl-CoA + L-Serine => CoA + O-Acetyl-L-serine  (cytosol)
   Genes: 47715__SBML_DOTsSBML_DOT__peg_._1135

2. O3-acetyl-L-serine:hydrogen-sulfide 2-amino-2-carboxyethyltransferase, EC 2.5.1.47, 2.5.1.65
   H2S + O-Acetyl-L-serine => Acetate + L-Cysteine  (cytosol)
   Genes: 47715__SBML_DOTsSBML_DOT__peg_._1115

3. L-Cysteine hydrogen-sulfide-lyase (deaminating; pyruvate-forming), EC 4.1.99.1, 4.4.1.1, 4.4.1.28
   H2O + L-Cysteine => NH3 + Pyruvate + H+ + H2S  (cytosol)
   Genes: (47715__SBML_DOTsSBML_DOT__peg_._1112 or 47715__SBML_DOTsSBML_DOT__peg_._1136) or 47715__SBML_DOTsSBML_DOT__peg_._966

4. Methylthioadenosine methylthioribohydrolase, EC 3.2.2.16, 3.2.2.9
   H2O + 5-Methylthioadenosine <=> Adenine + 5-Methylthio-D-ribose  (cytosol)
   Genes: 47715__SBML_DOTsSBML_DOT__peg_._854 and 47715__SBML_DOTsSBML_DOT__peg_._854

5. S-Adenosyl-L-homocysteine homocysteinylribohydrolase, EC 3.2.2.9
   H2O + S-Adenosyl-homocysteine <=> Adenine + S-Ribosylhomocysteine  (cytosol)
   Genes: 47715__SBML_DOTsSBML_DOT__peg_._854 and 47715__SBML_DOTsSBML_DOT__peg_._854

6. 5-Methyltetrahydropteroyltri-L-glutamate:L-homocysteine S-methyltransferase, EC 2.1.1.14
   Homocysteine + 5-Methyltetrahydropteroyltri-L-glutamate <=> L-Methionine + Tetrahydropteroyltri-L-glutamate  (cytosol)
   Genes: 47715__SBML_DOTsSBML_DOT__peg_._2395

7. ATP:L-methionine S-adenosyltransferase, EC 2.5.1.6
   H2O + ATP + L-Methionine => Phosphate + PPi + S-Adenosyl-L-methionine + H+  (cytosol)
   Genes: 47715__SBML_DOTsSBML_DOT__peg_._2856

8. 2-keto-4-methylthiobutyrate transamination, EC 2.6.1.5, 2.6.1.57
   L-Glutamate + 4-methylthio 2-oxobutyrate <=> 2-Oxoglutarate + L-Methionine  (cytosol)
   Genes: 47715__SBML_DOTsSBML_DOT__peg_._1060

9. 3-Mercaptolactate:NAD+ oxidoreductase, EC 1.1.1.27
   NAD + 3-Mercaptolactate <=> NADH + H+ + Mercaptopyruvate  (cytosol)
   Genes: 47715__SBML_DOTsSBML_DOT__peg_._1211 or 47715__SBML_DOTsSBML_DOT__peg_._382 or 47715__SBML_DOTsSBML_DOT__peg_._682 or 47715__SBML_DOTsSBML_DOT__peg_._879

10. Succinyl-CoA:L-homoserine O-succinyltransferase, EC 2.3.1.46
   Succinyl-CoA + L-Homoserine => CoA + O-Succinyl-L-homoserine  (cytosol)
   Genes: 47715__SBML_DOTsSBML_DOT__peg_._1116

Genes: 47715__SBML_DOTsSBML_DOT__peg_._1135, 47715__SBML_DOTsSBML_DOT__peg_._854, 47715__SBML_DOTsSBML_DOT__peg_._1115, 47715__SBML_DOTsSBML_DOT__peg_._2395, 47715__SBML_DOTsSBML_DOT__peg_._1112, 47715__SBML_DOTsSBML_DOT__peg_._1136, 47715__SBML_DOTsSBML_DOT__peg_._966, 47715__SBML_DOTsSBML_DOT__peg_._2856, 47715__SBML_DOTsSBML_DOT__peg_._1211, 47715__SBML_DOTsSBML_DOT__peg_._382, 47715__SBML_DOTsSBML_DOT__peg_._682, 47715__SBML_DOTsSBML_DOT__peg_._879, 47715__SBML_DOTsSBML_DOT__peg_._1060, 47715__SBML_DOTsSBML_DOT__peg_._1116

Subsystem: Cysteine and methionine metabolism